# Carbapenem biosynthesis - Polaromonas sp. SP1
KEGG pathway pos00332
Organism: Polaromonas sp. SP1 (Prokaryotes > Bacteria > Betaproteobacteria > Polaromonas)
The steps and any description are KEGG's general ones. This genome's genes are matched to them by orthology.
Class: Metabolism > Biosynthesis of other secondary metabolites

Reactions:
- L-Glutamate => L-Glutamyl 5-phosphate. ATP + L-Glutamate <=> ADP + L-Glutamyl 5-phosphate (R00239, EC 2.7.2.11). Catalysed by glutamate 5-kinase: DT070_10515.
- L-Glutamyl 5-phosphate => L-Glutamate 5-semialdehyde. L-Glutamate 5-semialdehyde + Orthophosphate + NADP+ <=> L-Glutamyl 5-phosphate + NADPH + H+ (R03313, EC 1.2.1.41). Catalysed by glutamate-5-semialdehyde dehydrogenase: DT070_08195.
